SRR9222101.asm1 (Gibbons-Lab/2021_microbiome_course_data): Nitrogen metabolism
Organism: an organism or community that the file does not name
6 reactions and 4 genes.
The model file names no subsystems; reactions are grouped by the subsystem or pathway that their identifiers have in BiGG, VMH, KEGG or MetaCyc, so a group may be only a fragment of its pathway.

- Allantoin + H2O → Allantoate + H+ in the cytosol. Allantoinase (EC 3.5.2.5), encoded by k141_77_451.
- L-Glutamate + H2O + NAD+ ⇌ 2-Oxoglutarate + 2 H+ + NADH + Ammonia in the cytosol. Glutamate dehydrogenase (NAD) (EC 1.4.1.2, 1.4.1.3, 1.4.1.4), encoded by k141_77_404.
- H+ + NADH + 2 Nitric oxide → H2O + Nitrous oxide + NAD+ in the cytosol. NADH:flavorubredoxin oxidoreductase (EC 1.7.1.14), encoded by k141_13_52.
- H2O + 2 H+ + (-)-Ureidoglycolate → CO2 + Glyoxylate + 2 Ammonium in the cytosol. Ureidoglycolate hydrolase (EC 3.5.1.116, 3.5.3.19), no gene assigned.
- ATP + Bicarbonate + Urea ⇌ ADP + Allophanate + H+ + Phosphate in the cytosol. Urea carboxylase (EC 6.3.4.6), encoded by k141_45_23.
- Allophanate + H2O + 3 H+ → 2 CO2 + 2 Ammonium in the cytosol. Allophanate hydrolase (EC 3.5.1.54), encoded by k141_45_23.

Genes: k141_77_451, k141_45_23, k141_77_404, k141_13_52